Alternate Carbon Metabolism in Chroococcidiopsis thermalis PCC 7203
Subsystem of KBase model GCF_000317125.1, a genome-scale metabolic model of Chroococcidiopsis thermalis PCC 7203. It holds 4 reactions and 6 genes.
The model file names no subsystems; reactions are grouped by the subsystem or pathway that their identifiers have in BiGG, VMH, KEGG or MetaCyc, so a group may be only a fragment of its pathway.

reaction | equation | compartment | EC | gene rule | PMID
Glycolate oxidase | Glycolate + Ubiquinone-8 ⇌ Glyoxalate + Ubiquinol-8 | cytosol | - | CHRO_RS20495 and CHRO_RS12835 and CHRO_RS12840 | -
Glycolate oxidase | Glycolate + Menaquinone 8 → Glyoxalate + Menaquinol 8 | cytosol | - | CHRO_RS20495 and CHRO_RS12835 and CHRO_RS12840 | -
Glycolate oxidase | Glycolate + 2-Demethylmenaquinone 8 → Glyoxalate + 2-Demethylmenaquinol 8 | cytosol | - | CHRO_RS20495 and CHRO_RS12835 and CHRO_RS12840 | -
Amylomaltase (maltohexaose) | Maltose + Maltohexaose ⇌ D-Glucose + Maltoheptaose | cytosol | 2.4.1.25 | CHRO_RS10685 and CHRO_RS02445 and CHRO_RS07450 | -

Genes: CHRO_RS20495, CHRO_RS12835, CHRO_RS12840, CHRO_RS10685, CHRO_RS02445, CHRO_RS07450